1497953.0 (lanl/friendlyNets), a genome-scale metabolic model of Bacteroidales bacterium KA00251: subsystems with one or two reactions
The model file names no subsystems; reactions are grouped by the subsystem or pathway that their identifiers have in BiGG, VMH, KEGG or MetaCyc, so a group may be only a fragment of its pathway.

Benzoate degradation
- NADP + (S)-3-Hydroxybutyryl-CoA <-> NADPH + Acetoacetyl-CoA + H+ in the cytosol. (S)-3-Hydroxybutanoyl-CoA:NADP+ oxidoreductase (EC 1.1.1.157), encoded by WP_066041037.1.

Glyoxylate and dicarboxylate metabolism
- (R)-3-Hydroxybutanoyl-CoA <-> Crotonyl-CoA + H2O in the cytosol. (3R)-3-Hydroxybutanoyl-CoA hydro-lyase (EC 4.2.1.55), encoded by WP_066040935.1.

Pentose and glucuronate interconversions
- 2 NAD + H2O + UDP-glucose <-> 2 NADH + UDPglucuronate + 3 H+ in the cytosol. UDP-glucose:NAD+ 6-oxidoreductase (EC 1.1.1.22), encoded by WP_066042337.1.

Taurine and hypotaurine metabolism
- Acetate + ATP <-> Acetylphosphate + ADP in the cytosol. ATP:acetate phosphotransferase (EC 2.7.2.1, 2.7.2.15), encoded by WP_066040166.1.
- Phosphate + Acetyl-CoA <-> CoA + Acetylphosphate in the cytosol. acetyl-CoA:phosphate acetyltransferase (EC 2.3.1.8), encoded by WP_066040168.1.

Phenylalanine metabolism
- Acetaldehyde + NAD + CoA <-> Acetyl-CoA + NADH + H+ in the cytosol. acetaldehyde:NAD+ oxidoreductase (CoA-acetylating) (EC 1.2.1.10), encoded by WP_066041352.1.
- L-Glutamate + Phenylpyruvate -> 2-Oxoglutarate + L-Phenylalanine in the cytosol. L-Phenylalanine:2-oxoglutarate aminotransferase (EC 2.6.1.1, 2.6.1.5, 2.6.1.57), no gene assigned.

Methane metabolism
- D-fructose-1,6-bisphosphate + H2O -> D-fructose-6-phosphate + Phosphate in the cytosol. D-Fructose-1,6-bisphosphate 1-phosphohydrolase (EC 3.1.3.11), encoded by WP_066040984.1.
- D-fructose-1,6-bisphosphate <-> Glycerone-phosphate + Glyceraldehyde3-phosphate in the cytosol. D-fructose-1,6-bisphosphate D-glyceraldehyde-3-phosphate-lyase (glycerone-phosphate-forming) (EC 4.1.2.13), encoded by WP_066040685.1.

Glycerophospholipid metabolism
- Glycerol-3-phosphate + NADP <-> NADPH + H+ + Glycerone-phosphate in the cytosol. sn-Glycerol-3-phosphate:NADP+ 2-oxidoreductase (EC 1.1.1.94), encoded by WP_066040324.1.
- NAD + Glycerol-3-phosphate <-> NADH + H+ + Glycerone-phosphate in the cytosol. sn-Glycerol-3-phosphate:NAD+ 2-oxidoreductase (EC 1.1.1.8, 1.1.1.94), encoded by WP_066040324.1.

L-lysine biosynthesis I
- L-Aspartate4-semialdehyde + Pyruvate -> Dihydrodipicolinate + 2 H2O + H+ in the cytosol. L-Aspartate-4-semialdehyde hydro-lyase (adding pyruvate and cyclizing) (EC 4.2.1.52), encoded by WP_066041625.1.

superoxide radicals degradation
- O2 + H2O2 -> 2 O2- + 2 H+ in the cytosol. Superoxide:superoxide oxidoreductase (EC 1.15.1.1), encoded by WP_066040898.1.

Galactose metabolism
- UDP-glucose <-> UDP-galactose in the cytosol. UDPglucose 4-epimerase (EC 5.1.3.2), encoded by WP_066039966.1 or WP_066042071.1.

Lysine degradation
- Acetoacetate + Butyryl-CoA <-> Butyrate + Acetoacetyl-CoA in the cytosol. Butanoyl-CoA:acetoacetate CoA-transferase (EC 2.8.3.9), encoded by WP_066040939.1.
- 2-Oxo-6-aminocaproate -> delta1-Piperideine-2-carboxylate + H2O + H+ in the cytosol. 6-Amino-2-oxohexanoate cyclation, no gene assigned.

rubber biosynthesis
- Isopentenyldiphosphate + Farnesyldiphosphate -> trans,trans,cis-Geranylgeranyl diphosphate + PPi + H+ in the cytosol. Farnesyl diphosphate:Isopentenyl diphosphate farnesyl cistransferase (EC 2.5.1.-), encoded by WP_066041588.1.

Tryptophan metabolism
- L-Tryptophan + H2O -> indol + NH3 + Pyruvate in the cytosol. L-tryptophan indole-lyase (deaminating; pyruvate-forming) (EC 4.1.99.1), encoded by WP_066040658.1 or WP_066042848.1.
- 2-Amino-3-carboxymuconate semialdehyde -> H2O + Quinolinate in the cytosol. rxn02989, no gene assigned.

Glutathione metabolism
- H2O + GSH -> L-Glutamate + Cys-Gly in the cytosol. glutathione gamma-glutamylaminopeptidase (EC 2.3.2.2, 3.4.19.13), no gene assigned.
- Cys-Gly + H2O <-> Glycine + L-Cysteine in the cytosol. L-cysteinylglycine dipeptidase (EC 3.4.11.1, 3.4.11.2, 3.4.11.23), encoded by WP_066041516.1.

molybdenum cofactor biosynthesis
- Molybdate [extracellular space] + H2O [cytosol] + ATP [cytosol] -> Molybdate [cytosol] + ADP [cytosol] + Phosphate [cytosol] + H+ [cytosol]. ATP phosphohydrolase (molybdate-importing) (EC 3.6.3.29, 3.A.1.8.-), encoded by WP_066041052.1.

D-Alanine metabolism
- L-Alanine <-> D-Alanine in the cytosol. alanine racemase (EC 5.1.1.1), encoded by WP_066041572.1.
- ATP + 2 D-Alanine -> ADP + Phosphate + H+ + Ala-Ala in the cytosol. D-AlanineD-Alanine ligase (ADP-forming) (EC 6.3.2.4), encoded by WP_066040178.1.

Pyruvate metabolism
- NADP + L-Malate -> NADPH + CO2 + Pyruvate in the cytosol. (S)-Malate:NADP+ oxidoreductase(oxaloacetate-decarboxylating) (EC 1.1.1.40), encoded by WP_066042705.1.
- ATP + Phosphate + Pyruvate -> PPi + AMP + Phosphoenolpyruvate + 2 H+ in the cytosol. ATP:pyruvate,phosphate phosphotransferase (EC 2.7.9.1), encoded by WP_066040987.1.

aerobic respiration I (cytochrome c)
- NADH + H+ + Ubiquinone-8 -> NAD + Ubiquinol-8 in the cytosol. dihydronicotinamide adenine dinucleotide-coenzyme Q reductase (EC 1.6.5.2, 1.6.5.3, 1.6.5.9), encoded by WP_066040648.1.
- Succinate + Ubiquinone-8 <-> Fumarate + Ubiquinol-8 in the cytosol. fumarate reductase complex (i.e. FRD, involved in anaerobic respiration, repressed in aerobic respiration) (EC 1.3.5.1, 1.3.99.1), encoded by WP_066041431.1 or WP_066041435.1 or WP_066041433.1.

Synthesis and degradation of ketone bodies
- Succinyl-CoA + Acetoacetate <-> Succinate + Acetoacetyl-CoA in the cytosol. succinyl-CoA:acetoacetate CoA-transferase (EC 2.8.3.5), encoded by WP_066040939.1.

Sulfur metabolism
- 3-phosphoadenylylsulfate + trdrd -> Adenosine 3-5-bisphosphate + Sulfite + H+ + trdox in the cytosol. adenosine 3',5'-bisphosphate,sulfite:oxidized-thioredoxin oxidoreductase (3'-phosphoadenosine-5'-phosphosulfate -forming) (EC 1.8.4.8), encoded by WP_066040314.1 or WP_066040944.1.

beta-Alanine metabolism
- L-Aspartate + H+ -> beta-Alanine + CO2 in the cytosol. L-aspartate 1-carboxy-lyase (beta-alanine-forming) (EC 4.1.1.11, 4.1.1.15), encoded by WP_066040602.1.
- ATP + beta-Alanine + Pantoate -> PPi + AMP + 2 H+ + PAN in the cytosol. (R)-Pantoate:beta-alanine ligase (AMP-forming) (EC 6.3.2.1), encoded by WP_066040792.1.

long-chain fatty acid activation
- ocdca + ATP + CoA -> PPi + AMP + H+ + strcoa in the cytosol. acyl-coenzyme A ligase (EC 6.2.1.3), encoded by WP_082713243.1.
- Myristic acid + ATP + CoA -> PPi + AMP + H+ + Myristoyl-CoA in the cytosol. acyl-coenzyme A ligase (EC 6.2.1.3), encoded by WP_082713243.1.

Glycerolipid metabolism
- Glycerol + NAD <-> D-Glyceraldehyde + NADH + H+ in the cytosol. Glycerol:NAD+ oxidoreductase (EC 1.1.1.-, 1.1.1.1, 1.1.1.21), encoded by WP_066041352.1.
- ATP + Glycerol -> ADP + H+ + Glycerol-3-phosphate in the cytosol. ATP:glycerol 3-phosphotransferase (EC 2.7.1.30), no gene assigned.

Aminobenzoate degradation
- 4-Nitrophenyl phosphate + H2O -> PNP + Phosphate in the cytosol. 4-Nitrophenyl phosphate phosphohydrolase (EC 3.1.3.1, 3.1.3.2, 3.1.3.41), encoded by WP_066041186.1.

9-decynoate biosynthesis
- Decanoate + ATP + ACP -> PPi + AMP + H+ + Decanoyl-ACP in the cytosol. acyl-[acyl-carrier-protein] synthetase  (n-C10:0) (EC 6.2.1.20), encoded by WP_066040310.1.

thiamine diphosphate biosynthesis I (E. coli)
- (2R,5Z)-4-methyl-5-[2-(phosphonatooxy)ethylidene]-2,5-dihydro-1,3-thiazole-2-carboxylate + 2 H+ + 4-Amino-2-methyl-5-diphosphomethylpyrimidine -> CO2 + PPi + Thiamine phosphate in the cytosol. thiamin phosphate synthase (EC 2.5.1.3), encoded by WP_066040376.1.

thiazole biosynthesis II (aerobic bacteria)
- Adenylated-ThiS-Proteins + PPi -> ATP + C-terminal Gly-Gly residue in the cytosol. ATP:[ThiS] adenylyltransferase (EC 2.7.7.73, 2.7.7.M15), encoded by WP_082713257.1.
- C-terminal Gly-Gly residue + 2 H2O + H+ + (2R,5Z)-4-methyl-5-[2-(phosphonatooxy)ethylidene]-2,5-dihydro-1,3-thiazole-2-carboxylate -> Iminoglycine + C-terminal Gly-NH-CH(2)-C(O)SH residue + 1-deoxy-D-xylulose5-phosphate in the cytosol. thiazole synthase (EC 2.8.1.10), encoded by WP_066040374.1.

biotin biosynthesis II
- L-Lysine + 8-Amino-7-oxononanoate <-> Allysine + 7-8-Diaminononanoate in the cytosol. L-lysine:8-amino-7-oxononanoate aminotransferase (EC 2.6.1.105), encoded by WP_066041926.1.

thiazole biosynthesis I (facultative anaerobic bacteria)
- NADPH + S-Adenosyl-L-methionine + L-Tyrosine <-> p-Cresol + NADP + L-Methionine + 5'-Deoxyadenosine + Iminoglycine in the cytosol. rxn42709_c0 (EC 4.1.99.19), encoded by WP_066040553.1.

pyruvate fermentation to acetate and lactate I
- NAD + CoA + Pyruvate -> NADH + CO2 + Acetyl-CoA in the cytosol. pyruvate:NAD+ 2-oxidoreductase (CoA-acetylating) (EC 1.2.1.-, 1.2.1.M10, 1.2.4.1), encoded by WP_066041182.1.

S-methyl-5'-thioadenosine degradation III
- 5-Methylthioadenosine + H2O + H+ -> 5'-Deoxy-5'-methylthioinosine + NH3 in the cytosol. S-methyl-5'-thioadenosine amidohydrolase (EC 3.5.4.31), encoded by WP_066041158.1 or WP_066041158.1.

methylerythritol phosphate pathway I
- Oxidized-flavodoxins + H2O + 1-Hydroxy-2-methyl-2-butenyl 4-diphosphate <-> Reduced-flavodoxins + 2 H+ + 2-C-methyl-D-erythritol2-4-cyclodiphosphate in the cytosol. rxn43581_c0 (EC 1.17.7.3), encoded by WP_066042838.1.

lipoate biosynthesis and incorporation III (Bacillus)
- Gcv-H + Octanoyl-ACP <-> N(6)-octanoyl-L-lysine residue + H+ + ACP in the cytosol. octanoyl:GcvH transferase (EC 2.3.1.181), encoded by WP_156442555.1.

Nitrogen metabolism
- Carbamate + 2 H+ -> CO2 + NH3 in the cytosol. carbamate hydro-lyase (EC 3.5.1.110, 4.2.1.104), no gene assigned.

Valine, leucine and isoleucine biosynthesis
- 2-isopropyl-3-oxosuccinate + H+ -> CO2 + 4MOP in the cytosol. 2-Oxo-4-methyl-3-carboxypentanoate decarboxylation, no gene assigned.

L-lysine degradation VII
- H2O2 + 2-Oxo-6-aminocaproate -> 5-Aminopentanoate + H2O + CO2 in the cytosol. RXN-8243, no gene assigned.

superpathway of (Kdo)2-lipid A biosynthesis
- D-Ribulose5-phosphate -> D-Arabinose5-phosphate in the cytosol. D-arabinose-5-phosphate aldose-ketose-isomerase (EC 5.3.1.13), no gene assigned.

Lipid A-core biosynthesis (E. coli K-12)
- kdo2-lipid a + ADP-L-glycero-D-manno-heptose + 3 H+ -> heptosyl-kdo2-lipidA + ADP in the cytosol. heptosyltransferase I (LPS core synthesis) (EC 2.4.-.-), no gene assigned.
- ADP-L-glycero-D-manno-heptose + heptosyl-kdo2-lipidA -> ADP + heptosyl-heptosyl-kdo2-lipidA in the cytosol. heptosyltransferase II (LPS core synthesis) (EC 2.-.-.-), no gene assigned.

superpathway of cytosolic glycolysis (plants), pyruvate dehydrogenase and TCA cycle
- NADH + CO2 + Succinyl-CoA -> NAD + CoA + 2-Oxoglutarate in the cytosol. 2-Oxoglutarate dehydrogenase complex (EC 1.2.1.M9, 1.2.4.2, 1.8.1.4), no gene assigned.

pyridoxal 5'-phosphate biosynthesis II
- L-Glutamine + ribose-5-phosphate + Glyceraldehyde3-phosphate -> 3 H2O + Phosphate + Pyridoxal phosphate + L-Glutamate + H+ in the cytosol. pyridoxal 5'-phosphate synthase (glutamine hydrolyzing) (EC 4.3.3.6), no gene assigned.

UDP-N-acetylmuramoyl-pentapeptide biosynthesis III (meso-diaminopimelate containing)
- ATP + L-Glutamate + UDP-N-acetylmuramoyl-L-alanine -> UDP-N-acetyl-alpha-D-muramoyl-L-alanyl-L-glutamate + ADP + Phosphate + H+ in the cytosol. rxn47267_c0 (EC 6.3.2.aa), no gene assigned.
- H2O + ATP + UDP-N-acetyl-alpha-D-muramoyl-L-alanyl-L-glutamate -> PPi + AMP + 2 H+ + UDP-N-acetylmuramoyl-L-alanyl-D-glutamate in the cytosol. rxn41387_c0 (EC 5.1.1.e), no gene assigned.

L-histidine degradation II
- H2O + N-Formimino-L-glutamate -> N-formyl-L-glutamate + NH3 in the cytosol. N-formimidoyl-L-glutamate iminohydrolase (EC 3.5.3.13), no gene assigned.
- H2O + N-formyl-L-glutamate -> L-Glutamate + Formate in the cytosol. beta-citryl-L-glutamate hydrolase (EC 3.5.1.68), no gene assigned.

mixed acid fermentation
- Phosphate + Oxaloacetate -> Phosphoenolpyruvate + H2CO3 in the cytosol. phosphate:oxaloacetate carboxy-lyase (phosphorylating) (EC 4.1.1.31), no gene assigned.

ATP biosynthesis
- ADP [cytosol] + Phosphate [cytosol] + 4 H+ [extracellular space] -> H2O [cytosol] + ATP [cytosol] + 3 H+ [cytosol]. coupling factors (F0, F1 and CF1) (EC 3.6.3.14, 7.1.2.2), no gene assigned.